One subsystem of iGC535_Pyruvate (cristalzucsd/Nitrosomonaseuropaea), a genome-scale metabolic model of an organism or community that the file does not name: 21 reactions and 10 genes.
The model file names no subsystems; reactions are grouped by the subsystem or pathway that their identifiers have in BiGG, VMH, KEGG or MetaCyc, so a group may be only a fragment of its pathway.

reaction | equation | compartment | EC | gene rule | PMID
Acetyl-CoA acyltransferase (hexadecanoyl-CoA), (r) | 3-Oxooctadecanoyl-CoA + Coenzyme A <-> Acetyl-CoA + Palmitoyl-CoA (n-C16:0CoA) | cytosol | - | ALW85_RS11820 or ALW85_RS07980 | -
Acetyl-CoA carboxylase | Acetyl-CoA + ATP + Bicarbonate -> ADP + H+ + Malonyl CoA + Phosphate | cytosol | 6.4.1.2 | ALW85_RS03420 and ALW85_RS03415 and ALW85_RS05325 and ALW85_RS03630 | -
Malonyl-CoA-ACP transacylase | Acyl carrier protein + Malonyl CoA <-> Coenzyme A + Malonyl-[acyl-carrier protein] | cytosol | 2.3.1.-, 2.3.1.0, 2.3.1.39 | ALW85_RS08595 | -
Beta-ketoacyl-ACP synthase | Acetyl-ACP + H+ + Malonyl-[acyl-carrier protein] -> Acyl carrier protein + Acetoacetyl-ACP + CO2 | cytosol | 2.3.1.-, 2.3.1.179, 2.3.1.180 | ALW85_RS08610 or ALW85_RS08590 | -
Acetyl-CoA ACP transacylase | Acyl carrier protein + Acetyl-CoA <-> Acetyl-ACP + Coenzyme A | cytosol | 2.3.1.-, 2.3.1.179, 2.3.1.180 | ALW85_RS08590 or ALW85_RS08610 | -
Beta-ketoacyl-ACP synthase (2) | Acetyl-CoA + H+ + Malonyl-[acyl-carrier protein] -> Acetoacetyl-ACP + CO2 + Coenzyme A | cytosol | 2.3.1.180 | ALW85_RS08610 or ALW85_RS08590 | -
Acetyl-CoA C-acetyltransferase | 2 Acetyl-CoA <-> Acetoacetyl-CoA + Coenzyme A | cytosol | 2.3.1.9 | ALW85_RS11820 or ALW85_RS07980 | -
Acetyl-CoA C-acyltransferase (butanoyl-CoA) (r) | Acetyl-CoA + Butanoyl-CoA <-> 3-Oxohexanoyl-CoA + Coenzyme A | cytosol | 2.3.1.16, 2.3.1.9 | ALW85_RS11820 or ALW85_RS07980 | -
Acetyl-CoA C-acyltransferase (hexanoyl-CoA) (r) | Acetyl-CoA + Hexanoyl-CoA (n-C6:0CoA) <-> 3-Oxooctanoyl-CoA + Coenzyme A | cytosol | 2.3.1.9 | ALW85_RS11820 or ALW85_RS07980 | -
Acetyl-CoA C-acyltransferase (octanoyl-CoA) (r) | Acetyl-CoA + Octanoyl-CoA (n-C8:0CoA) <-> 3-Oxodecanoyl-CoA + Coenzyme A | cytosol | 2.3.1.16, 2.3.1.9 | ALW85_RS11820 or ALW85_RS07980 | -
Acetyl-CoA C-acyltransferase (decanoyl-CoA) (r) | Acetyl-CoA + Decanoyl-CoA (n-C10:0CoA) <-> 3-Oxododecanoyl-CoA + Coenzyme A | cytosol | 2.3.1.9 | ALW85_RS11820 or ALW85_RS07980 | -
Acetyl-CoA C-acyltransferase (dodecanoyl-CoA) (r) | Acetyl-CoA + Dodecanoyl-CoA (n-C12:0CoA) <-> 3-Oxotetradecanoyl-CoA + Coenzyme A | cytosol | 2.3.1.16, 2.3.1.9 | ALW85_RS11820 or ALW85_RS07980 | -
Acetyl-CoA C-acyltransferase (tetradecanoyl-CoA) (r) | Acetyl-CoA + Tetradecanoyl-CoA (n-C14:0CoA) <-> 3-Oxohexadecanoyl-CoA + Coenzyme A | cytosol | 2.3.1.155, 2.3.1.16, 2.3.1.9 | ALW85_RS11820 or ALW85_RS07980 | -
Acyl-CoA dehydrogenase (hexadecanoyl-CoA) | Flavin adenine dinucleotide oxidized + Palmitoyl-CoA (n-C16:0CoA) <-> Flavin adenine dinucleotide reduced + Trans-Hexadec-2-enoyl-CoA | cytosol | 1.3.3.6, 1.3.8.7, 1.3.8.8 | ALW85_RS08085 | -
Acyl-CoA dehydrogenase (butanoyl-CoA) | Butanoyl-CoA + Flavin adenine dinucleotide oxidized -> Crotonoyl-CoA + Flavin adenine dinucleotide reduced | cytosol | 1.3.3.6, 1.3.8.1, 1.3.8.7 | ALW85_RS08085 | -
Acyl-CoA dehydrogenase (hexanoyl-CoA) | Flavin adenine dinucleotide oxidized + Hexanoyl-CoA (n-C6:0CoA) <-> Flavin adenine dinucleotide reduced + Trans-Hex-2-enoyl-CoA | cytosol | 1.3.99.3 | ALW85_RS08085 | -
Acyl-CoA dehydrogenase (octanoyl-CoA) | Flavin adenine dinucleotide oxidized + Octanoyl-CoA (n-C8:0CoA) <-> Flavin adenine dinucleotide reduced + Trans-Oct-2-enoyl-CoA | cytosol | 1.3.3.6, 1.3.8.7, 1.3.8.8 | ALW85_RS08085 | -
Acyl-CoA dehydrogenase (decanoyl-CoA) | Decanoyl-CoA (n-C10:0CoA) + Flavin adenine dinucleotide oxidized <-> Trans-Dec-2-enoyl-CoA + Flavin adenine dinucleotide reduced | cytosol | 1.3.99.3 | ALW85_RS08085 | -
Acyl-CoA dehydrogenase (dodecanoyl-CoA) | Dodecanoyl-CoA (n-C12:0CoA) + Flavin adenine dinucleotide oxidized <-> Trans-Dodec-2-enoyl-CoA + Flavin adenine dinucleotide reduced | cytosol | 1.3.3.6, 1.3.8.7, 1.3.8.8 | ALW85_RS08085 | -
Acyl-CoA dehydrogenase (tetradecanoyl-CoA) | Flavin adenine dinucleotide oxidized + Tetradecanoyl-CoA (n-C14:0CoA) <-> Flavin adenine dinucleotide reduced + Trans-Tetradec-2-enoyl-CoA | cytosol | 1.3.3.6, 1.3.8.7, 1.3.8.8 | ALW85_RS08085 | -
Acyl-CoA dehydrogenase (octadecanoyl-CoA) | Flavin adenine dinucleotide oxidized + Stearoyl-CoA (n-C18:0CoA) <-> Flavin adenine dinucleotide reduced + Trans-Octadec-2-enoyl-CoA | cytosol | - | ALW85_RS08085 | -

Subsystem: Membrane Lipid Metabolism